Cardiolipin Biosynthesis CL(15:0/18:0/i-20:0/25:0) (PW305551)

Organism: Mus musculus
Category: Metabolic
Propagated by homology from PW223576

Description:
Cardiolipin (CL) is an important component of the inner mitochondrial membrane where it constitutes about 20% of the total lipid composition. It is essential for the optimal function of numerous enzymes that are involved in mitochondrial energy metabolism (Wikipedia). Cardiolipin biosynthesis occurs mainly in the mitochondria, but there also exists an alternative synthesis route for CDP-diacylglycerol that takes place in the endoplasmic reticulum. This second route may supplement this pathway. All membrane-localized enzymes are coloured dark green in the image. First, dihydroxyacetone phosphate (or glycerone phosphate) from glycolysis is used by the cytosolic enzyme glycerol-3-phosphate dehydrogenase [NAD(+)] to synthesize sn-glycerol 3-phosphate. Second, the mitochondrial outer membrane enzyme glycerol-3-phosphate acyltransferase esterifies an acyl-group to the sn-1 position of sn-glycerol 3-phosphate to form 1-acyl-sn-glycerol 3-phosphate (lysophosphatidic acid or LPA). Third, the enzyme 1-acyl-sn-glycerol-3-phosphate acyltransferase converts LPA into phosphatidic acid (PA or 1,2-diacyl-sn-glycerol 3-phosphate) by esterifying an acyl-group to the sn-2 position of the glycerol backbone. PA is then transferred to the inner mitochondrial membrane to continue cardiolipin synthesis. Fourth, magnesium-dependent phosphatidate cytidylyltransferase catalyzes the conversion of PA into CDP-diacylglycerol. Fifth, CDP-diacylglycerol--glycerol-3-phosphate 3-phosphatidyltransferase synthesizes phosphatidylglycerophosphate (PGP). Sixth, phosphatidylglycerophosphatase and protein-tyrosine phosphatase dephosphorylates PGP to form phosphatidylglycerol (PG). Last, cardiolipin synthase catalyzes the synthesis of cardiolipin by transferring a phosphatidyl group from a second CDP-diacylglycerol to PG. It requires a divalent metal cation cofactor.

Proteins:
Glycerol-3-phosphate dehydrogenase [NAD(+)], cytoplasmic (Gpd1, P13707); Glycerol-3-phosphate dehydrogenase [NAD(+)], cytoplasmic (Gpd1, Q5DTS5); 1-Acyl-sn-glycerol-3-phosphate acyltransferase epsilon (Agpat5, Q9D1E8); 1-acyl-sn-glycerol-3-phosphate acyltransferase epsilon (Agpat5, Q8CGN6); Phosphatidate cytidylyltransferase 2 (Cds2, Q99L43); Phosphatidate cytidylyltransferase 2 (Cds2, Q6NSU1); CDP-diacylglycerol--glycerol-3-phosphate 3-phosphatidyltransferase, mitochondrial (Pgs1, Q8BHF7); CDP-diacylglycerol--glycerol-3-phosphate 3-phosphatidyltransferase, mitochondrial (Pgs1, Q8R4R7); Phosphatidylglycerophosphatase and protein-tyrosine phosphatase 1 (Ptpmt1, Q66GT5); Phosphatidylglycerophosphatase and protein-tyrosine phosphatase 1 (Ptpmt1, Q9D622); Glycerol-3-phosphate acyltransferase; Cardiolipin synthase

Genes in the diagram:
Gpam, Crls1

Metabolites:
CDP-DG(15:0/15:0); Coenzyme A; Cytidine monophosphate; Cytidine triphosphate; Dihydroxyacetone phosphate; Glycerol 3-phosphate; Hydrogen Ion; LysoPA(15:0/0:0); NAD; NADH; Oleoyl-CoA; PA(15:0/15:0); PG(16:0/16:0); PGP(15:0/15:0); Phosphate; Pyrophosphate; Tetradecanoyl-CoA ; Water

Reactions among these elements:
1. Dihydroxyacetone phosphate + NADH => Glycerol 3-phosphate + NAD; enzyme: Glycerol-3-phosphate dehydrogenase [NAD(+)], cytoplasmic (Gpd1)
2. CDP-DG(15:0/15:0) + Glycerol 3-phosphate => PGP(15:0/15:0) + Cytidine monophosphate; enzyme: CDP-diacylglycerol--glycerol-3-phosphate 3-phosphatidyltransferase, mitochondrial